# Biosynthesis of secondary metabolites - Duganella dendranthematis (part 1 of 3)
KEGG pathway dug01110
Organism: Duganella dendranthematis (Prokaryotes > Bacteria > Betaproteobacteria > Duganella)
Genes are placed on KEGG's reference pathway by orthology. The organism may not use every step.
Class: Pathway map

Histidine biosynthesis, PRPP => histidine (module M00026, complete in this genome)
1) 5-Phospho-alpha-D-ribose 1-diphosphate <=> 1-(5-Phospho-D-ribosyl)-ATP. 1-(5-Phospho-D-ribosyl)-ATP + Diphosphate <=> ATP + 5-Phospho-alpha-D-ribose 1-diphosphate (R01071, EC 2.4.2.17). Catalysed by ATP phosphoribosyltransferase: HH213_10350; ATP phosphoribosyltransferase regulatory subunit: HH213_02335.
2) 1-(5-Phospho-D-ribosyl)-ATP <=> Phosphoribosyl-AMP. 1-(5-Phospho-D-ribosyl)-ATP + H2O <=> Phosphoribosyl-AMP + Diphosphate (R04035, EC 3.6.1.31). Catalysed by phosphoribosyl-ATP pyrophosphohydrolase: HH213_10305.
3) Phosphoribosyl-AMP <=> 5-(5-Phospho-D-ribosylaminoformimino)-1-(5-phosphoribosyl)-imidazole-4-carboxamide. Phosphoribosyl-AMP + H2O <=> 5-(5-Phospho-D-ribosylaminoformimino)-1-(5-phosphoribosyl)-imidazole-4-carboxamide (R04037, EC 3.5.4.19). Catalysed by phosphoribosyl-AMP cyclohydrolase: hisI (HH213_10310).
4) 5-(5-Phospho-D-ribosylaminoformimino)-1-(5-phosphoribosyl)-imidazole-4-carboxamide <=> N-(5'-Phospho-D-1'-ribulosylformimino)-5-amino-1-(5''-phospho-D-ribosyl)-4-imidazolecarboxamide (R04640, EC 5.3.1.16). Catalysed by phosphoribosylformimino-5-aminoimidazole carboxamide ribotide isomerase: hisA (HH213_10320).
5) N-(5'-Phospho-D-1'-ribulosylformimino)-5-amino-1-(5''-phospho-D-ribosyl)-4-imidazolecarboxamide <=> D-erythro-1-(Imidazol-4-yl)glycerol 3-phosphate. N-(5'-Phospho-D-1'-ribulosylformimino)-5-amino-1-(5''-phospho-D-ribosyl)-4-imidazolecarboxamide + L-Glutamine <=> D-erythro-1-(Imidazol-4-yl)glycerol 3-phosphate + 1-(5'-Phosphoribosyl)-5-amino-4-imidazolecarboxamide + L-Glutamate (R04558, EC 4.3.2.10). Catalysed by imidazole glycerol-phosphate synthase subunit HisF: hisF (HH213_10315); imidazole glycerol-phosphate synthase subunit HisH: hisH (HH213_10325).
6) D-erythro-1-(Imidazol-4-yl)glycerol 3-phosphate <=> 3-(Imidazol-4-yl)-2-oxopropyl phosphate. D-erythro-1-(Imidazol-4-yl)glycerol 3-phosphate <=> 3-(Imidazol-4-yl)-2-oxopropyl phosphate + H2O (R03457, EC 4.2.1.19). Catalysed by imidazoleglycerol-phosphate dehydratase: hisB (HH213_10330).
7) 3-(Imidazol-4-yl)-2-oxopropyl phosphate <=> L-Histidinol phosphate. L-Histidinol phosphate + 2-Oxoglutarate <=> 3-(Imidazol-4-yl)-2-oxopropyl phosphate + L-Glutamate (R03243, EC 2.6.1.9). Catalysed by histidinol-phosphate aminotransferase: HH213_10335, HH213_19015, HH213_24250.
8) L-Histidinol phosphate <=> L-Histidinol. L-Histidinol phosphate + H2O <=> L-Histidinol + Orthophosphate (R03013, EC 3.1.3.15). Catalysed by histidinol-phosphatase: HH213_07910.
9) L-Histidinol <=> L-Histidinal. L-Histidinol + NAD+ <=> L-Histidinal + NADH + H+ (R03012, EC 1.1.1.23). Catalysed by histidinol dehydrogenase: hisD (HH213_10345).
10) L-Histidinal <=> L-Histidine. L-Histidinal + H2O + NAD+ <=> L-Histidine + NADH + H+ (R01163, EC 1.1.1.23). Catalysed by histidinol dehydrogenase: hisD.

Heme biosynthesis, plants and bacteria, glutamate => heme (module M00121, complete in this genome)
1) L-Glutamate <=> L-Glutamyl-tRNA(Glu). tRNA(Glu) + L-Glutamate + ATP <=> L-Glutamyl-tRNA(Glu) + Diphosphate + AMP (R05578, EC 6.1.1.17). Catalysed by glutamyl-tRNA synthetase: HH213_00730.
2) L-Glutamyl-tRNA(Glu) <=> (S)-4-Amino-5-oxopentanoate. L-Glutamyl-tRNA(Glu) + NADPH + H+ <=> (S)-4-Amino-5-oxopentanoate + tRNA(Glu) + NADP+ (R04109, EC 1.2.1.70). Catalysed by glutamyl-tRNA reductase: HH213_11810.
3) (S)-4-Amino-5-oxopentanoate <=> 5-Aminolevulinate. 5-Aminolevulinate <=> (S)-4-Amino-5-oxopentanoate (R02272, EC 5.4.3.8). Catalysed by glutamate-1-semialdehyde 2,1-aminomutase: hemL (HH213_06630).
4) 5-Aminolevulinate <=> Porphobilinogen. 2 5-Aminolevulinate <=> Porphobilinogen + 2 H2O (R00036, EC 4.2.1.24). Catalysed by porphobilinogen synthase: hemB (HH213_13375).
5) Porphobilinogen <=> Hydroxymethylbilane. 4 Porphobilinogen + H2O <=> Hydroxymethylbilane + 4 Ammonia (R00084, EC 2.5.1.61). Catalysed by hydroxymethylbilane synthase: hemC (HH213_00025), hemC (HH213_21100).
6) Hydroxymethylbilane <=> Uroporphyrinogen III. Hydroxymethylbilane <=> Uroporphyrinogen III + H2O (R03165, EC 4.2.1.75). Catalysed by uroporphyrinogen-III synthase: HH213_21105.
7) Uroporphyrinogen III <=> Coproporphyrinogen III. Uroporphyrinogen III <=> Coproporphyrinogen III + 4 CO2 (R03197, EC 4.1.1.37). Catalysed by uroporphyrinogen decarboxylase: HH213_10260.
8) Coproporphyrinogen III <=> Protoporphyrinogen IX. Coproporphyrinogen III + Oxygen <=> Protoporphyrinogen IX + 2 CO2 + 2 H2O (R03220, EC 1.3.3.3). Catalysed by coproporphyrinogen III oxidase: hemF (HH213_05665). Alternatively: Coproporphyrinogen III + 2 S-Adenosyl-L-methionine <=> Protoporphyrinogen IX + 2 CO2 + 2 L-Methionine + 2 5'-Deoxyadenosine (R06895, EC 1.3.98.3). Catalysed by oxygen-independent coproporphyrinogen III oxidase: hemN (HH213_10845).
9) Protoporphyrinogen IX => Protoporphyrin. Protoporphyrinogen IX + 3 Acceptor <=> Protoporphyrin + 3 Reduced acceptor (R12605, EC 1.3.99.-). Catalysed by protoporphyrinogen IX oxidase: HH213_08695.
10) Protoporphyrin <=> Heme. Protoporphyrin + Fe2+ <=> Heme + 2 H+ (R00310, EC 4.98.1.1). Catalysed by protoporphyrin/coproporphyrin ferrochelatase: HH213_08110.

Riboflavin biosynthesis, plants and bacteria, GTP => riboflavin/FMN/FAD (module M00125, complete in this genome)
1) GTP <=> 2,5-Diamino-6-(5-phospho-D-ribosylamino)pyrimidin-4(3H)-one. GTP + 4 H2O <=> Formate + 2,5-Diamino-6-(5-phospho-D-ribosylamino)pyrimidin-4(3H)-one + 2 Orthophosphate (R00425, EC 3.5.4.25). Catalysed by GTP cyclohydrolase II: ribA (HH213_01395); 3,4-dihydroxy 2-butanone 4-phosphate synthase / GTP cyclohydrolase II: ribB (HH213_20395).
2) 2,5-Diamino-6-(5-phospho-D-ribosylamino)pyrimidin-4(3H)-one <=> 5-Amino-6-(5'-phosphoribosylamino)uracil. 2,5-Diamino-6-(5-phospho-D-ribosylamino)pyrimidin-4(3H)-one + H2O <=> 5-Amino-6-(5'-phosphoribosylamino)uracil + Ammonia (R03459, EC 3.5.4.26). Catalysed by diaminohydroxyphosphoribosylaminopyrimidine deaminase / 5-amino-6-(5-phosphoribosylamino)uracil reductase: ribD (HH213_20365).
3) 5-Amino-6-(5'-phosphoribosylamino)uracil <=> 5-Amino-6-(5'-phospho-D-ribitylamino)uracil. 5-Amino-6-(5'-phospho-D-ribitylamino)uracil + NADP+ <=> 5-Amino-6-(5'-phosphoribosylamino)uracil + NADPH + H+ (R03458, EC 1.1.1.193). Catalysed by diaminohydroxyphosphoribosylaminopyrimidine deaminase / 5-amino-6-(5-phosphoribosylamino)uracil reductase: ribD.
4) 5-Amino-6-(5'-phospho-D-ribitylamino)uracil <=> 5-Amino-6-(1-D-ribitylamino)uracil. 5-Amino-6-(5'-phospho-D-ribitylamino)uracil + H2O <=> 5-Amino-6-(1-D-ribitylamino)uracil + Orthophosphate (R07280, EC 3.1.3.104). Catalysed by FMN hydrolase / 5-amino-6-(5-phospho-D-ribitylamino)uracil phosphatase: HH213_08770.
5) New starting compound: D-Ribulose 5-phosphate <=> L-3,4-Dihydroxybutan-2-one 4-phosphate. D-Ribulose 5-phosphate <=> L-3,4-Dihydroxybutan-2-one 4-phosphate + Formate (R07281, EC 4.1.99.12). Catalysed by 3,4-dihydroxy 2-butanone 4-phosphate synthase: ribB (HH213_01040); 3,4-dihydroxy 2-butanone 4-phosphate synthase / GTP cyclohydrolase II: ribB.
6) 5-Amino-6-(1-D-ribitylamino)uracil + L-3,4-Dihydroxybutan-2-one 4-phosphate <=> 6,7-Dimethyl-8-(D-ribityl)lumazine. 5-Amino-6-(1-D-ribitylamino)uracil + L-3,4-Dihydroxybutan-2-one 4-phosphate <=> 6,7-Dimethyl-8-(D-ribityl)lumazine + 2 H2O + Orthophosphate (R04457, EC 2.5.1.78). Catalysed by 6,7-dimethyl-8-ribityllumazine synthase: HH213_20400.
7) 6,7-Dimethyl-8-(D-ribityl)lumazine <=> Riboflavin. 2 6,7-Dimethyl-8-(D-ribityl)lumazine <=> Riboflavin + 5-Amino-6-(1-D-ribitylamino)uracil (R00066, EC 2.5.1.9). Catalysed by riboflavin synthase: HH213_20370.
8) Riboflavin <=> FMN. ATP + Riboflavin <=> ADP + FMN (R00549, EC 2.7.1.26). Catalysed by riboflavin kinase / FMN adenylyltransferase: HH213_04555.
9) FMN <=> FAD. ATP + FMN <=> Diphosphate + FAD (R00161, EC 2.7.7.2). Catalysed by riboflavin kinase / FMN adenylyltransferase: HH213_04555.

Ubiquinone biosynthesis, prokaryotes, chorismate (+ polyprenyl-PP) => ubiquinol (module M00117, complete in this genome)
1) Chorismate <=> 4-Hydroxybenzoate. 4-Hydroxybenzoate + Pyruvate <=> Chorismate (R01302, EC 4.1.3.40). Catalysed by chorismate lyase: HH213_06680.
2) 4-Hydroxybenzoate + all-trans-Polyprenyl diphosphate <=> 4-Hydroxy-3-polyprenylbenzoate. all-trans-Polyprenyl diphosphate + 4-Hydroxybenzoate <=> 4-Hydroxy-3-polyprenylbenzoate + Diphosphate (R05000, EC 2.5.1.39). Catalysed by 4-hydroxybenzoate polyprenyltransferase: ubiA (HH213_15960).
3) 4-Hydroxy-3-polyprenylbenzoate <=> 2-Polyprenylphenol. 2-Polyprenylphenol + CO2 <=> 4-Hydroxy-3-polyprenylbenzoate (R04985, EC 4.1.1.98). Catalysed by 4-hydroxy-3-polyprenylbenzoate decarboxylase: ubiD (HH213_20420); flavin prenyltransferase: HH213_10455.
4) 2-Polyprenylphenol <=> 2-Polyprenyl-6-hydroxyphenol. 2-Polyprenylphenol + NADPH + H+ + Oxygen <=> 2-Polyprenyl-6-hydroxyphenol + NADP+ + H2O (R08768, EC 1.14.13.240). Catalysed by 2-polyprenylphenol 6-hydroxylase: HH213_14590.
5) 2-Polyprenyl-6-hydroxyphenol <=> 2-Polyprenyl-6-methoxyphenol. 2-Polyprenyl-6-hydroxyphenol + S-Adenosyl-L-methionine <=> 2-Polyprenyl-6-methoxyphenol + S-Adenosyl-L-homocysteine (R08769, EC 2.1.1.222). Catalysed by 2-polyprenyl-6-hydroxyphenyl methylase / 3-demethylubiquinone-9 3-methyltransferase: ubiG (HH213_18990).
6) 2-Polyprenyl-6-methoxyphenol <=> 2-Methoxy-6-all-trans-polyprenyl-1,4-benzoquinol. 2-Polyprenyl-6-methoxyphenol + Oxygen <=> 2-Methoxy-6-all-trans-polyprenyl-1,4-benzoquinol + H2O (R12658, EC 1.14.13.-). Catalysed by 2-octaprenyl-6-methoxyphenol hydroxylase: HH213_08820.
7) 2-Methoxy-6-all-trans-polyprenyl-1,4-benzoquinol <=> 5-Methoxy-2-methyl-3-(all-trans-polyprenyl)benzene-1,4-diol. S-Adenosyl-L-methionine + 2-Methoxy-6-all-trans-polyprenyl-1,4-benzoquinol <=> S-Adenosyl-L-homocysteine + 5-Methoxy-2-methyl-3-(all-trans-polyprenyl)benzene-1,4-diol (R09737, EC 2.1.1.201). Catalysed by demethylmenaquinone methyltransferase / 2-methoxy-6-polyprenyl-1,4-benzoquinol methylase: ubiE (HH213_13730).
8) 5-Methoxy-2-methyl-3-(all-trans-polyprenyl)benzene-1,4-diol <=> 3-Demethylubiquinol. 5-Methoxy-2-methyl-3-(all-trans-polyprenyl)benzene-1,4-diol + Reduced acceptor + Oxygen <=> 3-Demethylubiquinol + Acceptor + H2O (R12067, EC 1.14.99.60). Catalysed by 3-demethoxyubiquinol 3-hydroxylase: coq7 (HH213_15485).
9) 3-Demethylubiquinol <=> Ubiquinol. S-Adenosyl-L-methionine + 3-Demethylubiquinol <=> S-Adenosyl-L-homocysteine + Ubiquinol (R12657, EC 2.1.1.64). Catalysed by 2-polyprenyl-6-hydroxyphenyl methylase / 3-demethylubiquinone-9 3-methyltransferase: ubiG.

Ubiquinone biosynthesis, O2-independent, prokaryotes, chorismate (+ polyprenyl-PP) => ubiquinol (module M00989, complete in this genome)
1) Chorismate <=> 4-Hydroxybenzoate. Reaction R01302 (HH213_06680), as in step 1 of module M00117.
2) 4-Hydroxybenzoate + all-trans-Polyprenyl diphosphate <=> 4-Hydroxy-3-polyprenylbenzoate. Reaction R05000 (ubiA), as in step 2 of module M00117.
3) 4-Hydroxy-3-polyprenylbenzoate <=> 2-Polyprenylphenol. Reaction R04985 (ubiD, HH213_10455), as in step 3 of module M00117.
4) 2-Polyprenylphenol <=> 2-Polyprenyl-6-hydroxyphenol. 2-Polyprenylphenol + Prephenate + Acceptor <=> 2-Polyprenyl-6-hydroxyphenol + Phenylpyruvate + CO2 + Reduced acceptor (R13439, EC 1.97.1.15). Catalysed by 2-(all-trans-polyprenyl)phenol 6-hydroxylase (prephenate) UbiU: HH213_29700; 2-(all-trans-polyprenyl)phenol 6-hydroxylase (prephenate) UbiV: HH213_29695.
5) 2-Polyprenyl-6-hydroxyphenol <=> 2-Polyprenyl-6-methoxyphenol. Reaction R08769 (ubiG), as in step 5 of module M00117.
6) 2-Polyprenyl-6-methoxyphenol <=> 2-Methoxy-6-all-trans-polyprenyl-1,4-benzoquinol. 2-Polyprenyl-6-methoxyphenol + Prephenate + Acceptor <=> 2-Methoxy-6-all-trans-polyprenyl-1,4-benzoquinol + Phenylpyruvate + CO2 + Reduced acceptor (R13440, EC 1.97.1.15). Catalysed by 2-(all-trans-polyprenyl)phenol 6-hydroxylase (prephenate) UbiU: HH213_29700; 2-(all-trans-polyprenyl)phenol 6-hydroxylase (prephenate) UbiV: HH213_29695.
7) 2-Methoxy-6-all-trans-polyprenyl-1,4-benzoquinol <=> 5-Methoxy-2-methyl-3-(all-trans-polyprenyl)benzene-1,4-diol. Reaction R09737 (ubiE), as in step 7 of module M00117.
8) 5-Methoxy-2-methyl-3-(all-trans-polyprenyl)benzene-1,4-diol <=> 3-Demethylubiquinol. 5-Methoxy-2-methyl-3-(all-trans-polyprenyl)benzene-1,4-diol + Prephenate + Acceptor <=> 3-Demethylubiquinol + Phenylpyruvate + CO2 + Reduced acceptor (R13441, EC 1.97.1.15). Catalysed by 2-(all-trans-polyprenyl)phenol 6-hydroxylase (prephenate) UbiU: HH213_29700; 2-(all-trans-polyprenyl)phenol 6-hydroxylase (prephenate) UbiV: HH213_29695.
9) 3-Demethylubiquinol <=> Ubiquinol. Reaction R12657 (ubiG), as in step 9 of module M00117.

Shikimate pathway, phosphoenolpyruvate + erythrose-4P => chorismate (module M00022, complete in this genome)
1) Phosphoenolpyruvate + D-Erythrose 4-phosphate <=> 2-Dehydro-3-deoxy-D-arabino-heptonate 7-phosphate. Phosphoenolpyruvate + D-Erythrose 4-phosphate + H2O <=> 2-Dehydro-3-deoxy-D-arabino-heptonate 7-phosphate + Orthophosphate (R01826, EC 2.5.1.54). Catalysed by 3-deoxy-7-phosphoheptulonate synthase: HH213_06150, aroG (HH213_17640).
2) 2-Dehydro-3-deoxy-D-arabino-heptonate 7-phosphate <=> 3-Dehydroquinate. 2-Dehydro-3-deoxy-D-arabino-heptonate 7-phosphate <=> 3-Dehydroquinate + Orthophosphate (R03083, EC 4.2.3.4). Catalysed by shikimate kinase / 3-dehydroquinate synthase: aroB (HH213_13460).
3) 3-Dehydroquinate <=> 3-Dehydroshikimate. 3-Dehydroquinate <=> 3-Dehydroshikimate + H2O (R03084, EC 4.2.1.10). Catalysed by 3-dehydroquinate dehydratase II: aroQ (HH213_06705).
4) 3-Dehydroshikimate <=> Shikimate. Shikimate + NADP+ <=> 3-Dehydroshikimate + NADPH + H+ (R02413, EC 1.1.1.25). Catalysed by shikimate dehydrogenase: aroE (HH213_06660).
5) Shikimate <=> Shikimate 3-phosphate. ATP + Shikimate <=> ADP + Shikimate 3-phosphate (R02412, EC 2.7.1.71). Catalysed by shikimate kinase / 3-dehydroquinate synthase: aroB.
6) Shikimate 3-phosphate <=> 5-O-(1-Carboxyvinyl)-3-phosphoshikimate. Phosphoenolpyruvate + Shikimate 3-phosphate <=> Orthophosphate + 5-O-(1-Carboxyvinyl)-3-phosphoshikimate (R03460, EC 2.5.1.19). Catalysed by 3-phosphoshikimate 1-carboxyvinyltransferase: aroA (HH213_19025).
7) 5-O-(1-Carboxyvinyl)-3-phosphoshikimate <=> Chorismate. 5-O-(1-Carboxyvinyl)-3-phosphoshikimate <=> Chorismate + Orthophosphate (R01714, EC 4.2.3.5). Catalysed by chorismate synthase: aroC (HH213_24660).

Tryptophan biosynthesis, chorismate => tryptophan (module M00023, complete in this genome)
1) Chorismate <=> Anthranilate. Chorismate + Ammonia <=> Anthranilate + Pyruvate + H2O (R00985, EC 4.1.3.27). Catalysed by anthranilate synthase component I: HH213_14645; anthranilate synthase component II: HH213_14640. Alternatively: Chorismate + L-Glutamine <=> Anthranilate + Pyruvate + L-Glutamate (R00986, EC 4.1.3.27). Catalysed by anthranilate synthase component I: HH213_14645; anthranilate synthase component II: HH213_14640.
2) Anthranilate <=> N-(5-Phospho-D-ribosyl)anthranilate. N-(5-Phospho-D-ribosyl)anthranilate + Diphosphate <=> Anthranilate + 5-Phospho-alpha-D-ribose 1-diphosphate (R01073, EC 2.4.2.18). Catalysed by anthranilate phosphoribosyltransferase: trpD (HH213_14635).
3) N-(5-Phospho-D-ribosyl)anthranilate <=> 1-(2-Carboxyphenylamino)-1-deoxy-D-ribulose 5-phosphate (R03509, EC 5.3.1.24). Catalysed by phosphoribosylanthranilate isomerase: HH213_03185.
4) 1-(2-Carboxyphenylamino)-1-deoxy-D-ribulose 5-phosphate <=> Indoleglycerol phosphate. 1-(2-Carboxyphenylamino)-1-deoxy-D-ribulose 5-phosphate <=> Indoleglycerol phosphate + CO2 + H2O (R03508, EC 4.1.1.48). Catalysed by indole-3-glycerol phosphate synthase: trpC (HH213_14625).
5) Indoleglycerol phosphate <=> L-Tryptophan. L-Serine + Indoleglycerol phosphate <=> L-Tryptophan + D-Glyceraldehyde 3-phosphate + H2O (R02722, EC 4.2.1.20). Catalysed by tryptophan synthase alpha chain: HH213_03175; tryptophan synthase beta chain: trpB (HH213_03180).

Glyoxylate cycle (module M00012, complete in this genome)
1) Acetyl-CoA + Oxaloacetate <=> Citrate. Citrate + CoA <=> Acetyl-CoA + H2O + Oxaloacetate (R00351, EC 2.3.3.1, 2.3.3.5). Catalysed by citrate synthase: gltA (HH213_02550), HH213_21830; 2-methylcitrate synthase: prpC (HH213_19650).
2) Citrate <=> cis-Aconitate. Citrate <=> cis-Aconitate + H2O (R01325, EC 4.2.1.3). Catalysed by aconitate hydratase: acnA (HH213_02600); aconitate hydratase 2 / 2-methylisocitrate dehydratase: HH213_26720.
3) cis-Aconitate <=> Isocitrate. Isocitrate <=> cis-Aconitate + H2O (R01900, EC 4.2.1.3). Catalysed by aconitate hydratase: acnA; aconitate hydratase 2 / 2-methylisocitrate dehydratase: HH213_26720.
4) Isocitrate <=> Glyoxylate. Isocitrate <=> Succinate + Glyoxylate (R00479, EC 4.1.3.1). Catalysed by isocitrate/methylisocitrate lyase: HH213_05720.
5) Acetyl-CoA + Glyoxylate <=> (S)-Malate. (S)-Malate + CoA <=> Acetyl-CoA + H2O + Glyoxylate (R00472, EC 2.3.3.9). Catalysed by malate synthase: HH213_24720.
6) (S)-Malate <=> Oxaloacetate. (S)-Malate + NAD+ <=> Oxaloacetate + NADH + H+ (R00342, EC 1.1.1.37). Catalysed by malate dehydrogenase: HH213_02585.

Threonine biosynthesis, aspartate => homoserine => threonine (module M00018, complete in this genome)
1) L-Aspartate <=> 4-Phospho-L-aspartate. ATP + L-Aspartate <=> ADP + 4-Phospho-L-aspartate (R00480, EC 2.7.2.4). Catalysed by aspartate kinase: HH213_22425.
2) 4-Phospho-L-aspartate <=> L-Aspartate 4-semialdehyde. L-Aspartate 4-semialdehyde + Orthophosphate + NADP+ <=> 4-Phospho-L-aspartate + NADPH + H+ (R02291, EC 1.2.1.11). Catalysed by aspartate-semialdehyde dehydrogenase: asd (HH213_03200).
3) L-Aspartate 4-semialdehyde <=> L-Homoserine. L-Homoserine + NAD+ <=> L-Aspartate 4-semialdehyde + NADH + H+ (R01773, EC 1.1.1.3). Catalysed by homoserine dehydrogenase: HH213_02910. Alternatively: L-Homoserine + NADP+ <=> L-Aspartate 4-semialdehyde + NADPH + H+ (R01775, EC 1.1.1.3). Catalysed by homoserine dehydrogenase: HH213_02910.
4) L-Homoserine <=> O-Phospho-L-homoserine. ATP + L-Homoserine <=> ADP + O-Phospho-L-homoserine (R01771, EC 2.7.1.39). Catalysed by homoserine kinase type II: HH213_15825.
5) O-Phospho-L-homoserine <=> L-Threonine. O-Phospho-L-homoserine + H2O <=> L-Threonine + Orthophosphate (R01466, EC 4.2.3.1). Catalysed by threonine synthase: HH213_25105.

Leucine biosynthesis, 2-oxoisovalerate => 2-oxoisocaproate (module M00432, complete in this genome)
1) 3-Methyl-2-oxobutanoic acid + Acetyl-CoA <=> alpha-Isopropylmalate. alpha-Isopropylmalate + CoA <=> Acetyl-CoA + 3-Methyl-2-oxobutanoic acid + H2O (R01213, EC 2.3.3.13). Catalysed by 2-isopropylmalate synthase: HH213_01905, leuA (HH213_21555).
2) alpha-Isopropylmalate <=> (2R,3S)-3-Isopropylmalate. alpha-Isopropylmalate <=> 2-Isopropylmaleate + H2O (R03968, EC 4.2.1.33). Catalysed by 3-isopropylmalate/(R)-2-methylmalate dehydratase large subunit: leuC (HH213_03220); 3-isopropylmalate/(R)-2-methylmalate dehydratase small subunit: leuD (HH213_03210). Then: (2R,3S)-3-Isopropylmalate <=> 2-Isopropylmaleate + H2O (R04001, EC 4.2.1.33). Catalysed by 3-isopropylmalate/(R)-2-methylmalate dehydratase large subunit: leuC; 3-isopropylmalate/(R)-2-methylmalate dehydratase small subunit: leuD.
3) (2R,3S)-3-Isopropylmalate => 4-Methyl-2-oxopentanoate. (2R,3S)-3-Isopropylmalate + NAD+ <=> (2S)-2-Isopropyl-3-oxosuccinate + NADH + H+ (R04426, EC 1.1.1.85). Catalysed by 3-isopropylmalate dehydrogenase: leuB (HH213_03205). Then: 4-Methyl-2-oxopentanoate + CO2 <=> (2S)-2-Isopropyl-3-oxosuccinate (R01652). Non-enzymatic.

dTDP-L-Rha biosynthesis, Glc-1P => dTDP-L-Rha (module M00793, complete in this genome)
1) D-Glucose 1-phosphate <=> dTDP-glucose. dTTP + D-Glucose 1-phosphate <=> Diphosphate + dTDP-glucose (R02328, EC 2.7.7.24). Catalysed by glucose-1-phosphate thymidylyltransferase: rfbA (HH213_06545), rfbA (HH213_19585).
2) dTDP-glucose <=> dTDP-4-oxo-6-deoxy-D-glucose. dTDP-glucose <=> dTDP-4-oxo-6-deoxy-D-glucose + H2O (R06513, EC 4.2.1.46). Catalysed by dTDP-glucose 4,6-dehydratase: rfbB (HH213_06550), rfbB (HH213_19590).
3) dTDP-4-oxo-6-deoxy-D-glucose <=> dTDP-4-dehydro-beta-L-rhamnose (R06514, EC 5.1.3.13). Catalysed by dTDP-4-dehydrorhamnose 3,5-epimerase: rfbC (HH213_19580).
4) dTDP-4-dehydro-beta-L-rhamnose <=> dTDP-L-rhamnose. dTDP-L-rhamnose + NADP+ <=> dTDP-4-dehydro-beta-L-rhamnose + NADPH + H+ (R02777, EC 1.1.1.133). Catalysed by dTDP-4-dehydrorhamnose reductase: rfbD (HH213_19575).

Phenylalanine biosynthesis, chorismate => phenylpyruvate => phenylalanine (module M00024, complete in this genome)
1) Chorismate <=> Prephenate (R01715, EC 5.4.99.5). Catalysed by chorismate mutase / prephenate dehydratase: pheA (HH213_19010).
2) Prephenate <=> Phenylpyruvate. Prephenate <=> Phenylpyruvate + H2O + CO2 (R01373, EC 4.2.1.51). Catalysed by chorismate mutase / prephenate dehydratase: pheA.
3) Phenylpyruvate <=> L-Phenylalanine. L-Phenylalanine + 2-Oxoglutarate <=> Phenylpyruvate + L-Glutamate (R00694, EC 2.6.1.57, 2.6.1.9). Catalysed by histidinol-phosphate aminotransferase: HH213_10335, HH213_19015, HH213_24250; aromatic-amino-acid transaminase: HH213_02245.

Cysteine biosynthesis, serine => cysteine (module M00021, complete in this genome)
1) L-Serine <=> O-Acetyl-L-serine. L-Serine + Acetyl-CoA <=> O-Acetyl-L-serine + CoA (R00586, EC 2.3.1.30). Catalysed by serine O-acetyltransferase: HH213_19495, cysE (HH213_22295), HH213_28580.
2) O-Acetyl-L-serine + Hydrogen sulfide <=> L-Cysteine. O-Acetyl-L-serine + Hydrogen sulfide <=> L-Cysteine + Acetate (R00897, EC 2.5.1.47). Catalysed by cysteine synthase: cysK (HH213_07645).

Valine/isoleucine biosynthesis, pyruvate => valine / 2-oxobutanoate => isoleucine (module M00019, partly present)
1) Pyruvate <=> (S)-2-Acetolactate. (S)-2-Acetolactate + CO2 <=> 2 Pyruvate (R00226, EC 2.2.1.6). Catalysed by acetolactate synthase I/II/III large subunit: HH213_01955, HH213_15580, HH213_16295; acetolactate synthase I/III small subunit: ilvN (HH213_01950).
2) (S)-2-Acetolactate <=> 3-Hydroxy-3-methyl-2-oxobutanoic acid (R05071, EC 1.1.1.86). Catalysed by ketol-acid reductoisomerase: ilvC (HH213_01945).
3) 3-Hydroxy-3-methyl-2-oxobutanoic acid <=> (R)-2,3-Dihydroxy-3-methylbutanoate. (R)-2,3-Dihydroxy-3-methylbutanoate + NADP+ <=> 3-Hydroxy-3-methyl-2-oxobutanoic acid + NADPH + H+ (R04440, EC 1.1.1.86). Catalysed by ketol-acid reductoisomerase: ilvC.
* Alternative to steps 2-3: (S)-2-Acetolactate => (R)-2,3-Dihydroxy-3-methylbutanoate. (R)-2,3-Dihydroxy-3-methylbutanoate + NADP+ <=> (S)-2-Acetolactate + NADPH + H+ (R04439, EC 1.1.1.86). Catalysed by ketol-acid reductoisomerase: ilvC.
4) (R)-2,3-Dihydroxy-3-methylbutanoate <=> 3-Methyl-2-oxobutanoic acid. (R)-2,3-Dihydroxy-3-methylbutanoate <=> 3-Methyl-2-oxobutanoic acid + H2O (R04441, EC 4.2.1.9). Catalysed by dihydroxy-acid dehydratase: ilvD (HH213_05015).
5) 3-Methyl-2-oxobutanoic acid <=> L-Valine. Reaction R01214. No gene is listed for this step.
6) New starting compound: 2-Oxobutanoate <=> (S)-2-Aceto-2-hydroxybutanoate. Pyruvate + 2-Oxobutanoate <=> (S)-2-Aceto-2-hydroxybutanoate + CO2 (R08648, EC 2.2.1.6). Catalysed by acetolactate synthase I/II/III large subunit: HH213_01955, HH213_15580, HH213_16295; acetolactate synthase I/III small subunit: ilvN.
7) (S)-2-Aceto-2-hydroxybutanoate <=> (R)-3-Hydroxy-3-methyl-2-oxopentanoate (R05069, EC 1.1.1.86). Catalysed by ketol-acid reductoisomerase: ilvC.
8) (R)-3-Hydroxy-3-methyl-2-oxopentanoate <=> (R)-2,3-Dihydroxy-3-methylpentanoate. (R)-2,3-Dihydroxy-3-methylpentanoate + NADP+ <=> (R)-3-Hydroxy-3-methyl-2-oxopentanoate + NADPH + H+ (R05068, EC 1.1.1.86). Catalysed by ketol-acid reductoisomerase: ilvC.
9) (R)-2,3-Dihydroxy-3-methylpentanoate <=> (S)-3-Methyl-2-oxopentanoic acid. (R)-2,3-Dihydroxy-3-methylpentanoate <=> (S)-3-Methyl-2-oxopentanoic acid + H2O (R05070, EC 4.2.1.9). Catalysed by dihydroxy-acid dehydratase: ilvD.
10) (S)-3-Methyl-2-oxopentanoic acid <=> L-Isoleucine. Reaction R02199. No gene is listed for this step.

C5 isoprenoid biosynthesis, non-mevalonate pathway (module M00096, partly present)
1) D-Glyceraldehyde 3-phosphate + Pyruvate <=> 1-Deoxy-D-xylulose 5-phosphate. Pyruvate + D-Glyceraldehyde 3-phosphate <=> 1-Deoxy-D-xylulose 5-phosphate + CO2 (R05636, EC 2.2.1.7). Catalysed by 1-deoxy-D-xylulose-5-phosphate synthase: dxs (HH213_15885).
2) 1-Deoxy-D-xylulose 5-phosphate <=> 2-C-Methyl-D-erythritol 4-phosphate. 2-C-Methyl-D-erythritol 4-phosphate + NADP+ <=> 1-Deoxy-D-xylulose 5-phosphate + NADPH + H+ (R05688, EC 1.1.1.267). Catalysed by 1-deoxy-D-xylulose-5-phosphate reductoisomerase: HH213_27345.
3) 2-C-Methyl-D-erythritol 4-phosphate <=> 4-(Cytidine 5'-diphospho)-2-C-methyl-D-erythritol. 2-C-Methyl-D-erythritol 4-phosphate + CTP <=> 4-(Cytidine 5'-diphospho)-2-C-methyl-D-erythritol + Diphosphate (R05633, EC 2.7.7.60). Catalysed by 2-C-methyl-D-erythritol 4-phosphate cytidylyltransferase: HH213_01480.
4) 4-(Cytidine 5'-diphospho)-2-C-methyl-D-erythritol <=> 2-Phospho-4-(cytidine 5'-diphospho)-2-C-methyl-D-erythritol. 4-(Cytidine 5'-diphospho)-2-C-methyl-D-erythritol + ATP <=> 2-Phospho-4-(cytidine 5'-diphospho)-2-C-methyl-D-erythritol + ADP (R05634, EC 2.7.1.148). Catalysed by 4-diphosphocytidyl-2-C-methyl-D-erythritol kinase: ispE (HH213_13505).
5) 2-Phospho-4-(cytidine 5'-diphospho)-2-C-methyl-D-erythritol <=> 2-C-Methyl-D-erythritol 2,4-cyclodiphosphate. 2-Phospho-4-(cytidine 5'-diphospho)-2-C-methyl-D-erythritol <=> 2-C-Methyl-D-erythritol 2,4-cyclodiphosphate + CMP (R05637, EC 4.6.1.12). Catalysed by 2-C-methyl-D-erythritol 2,4-cyclodiphosphate synthase: HH213_01475.
6) 2-C-Methyl-D-erythritol 2,4-cyclodiphosphate <=> 1-Hydroxy-2-methyl-2-butenyl 4-diphosphate. 2-C-Methyl-D-erythritol 2,4-cyclodiphosphate + 2 Reduced ferredoxin <=> 1-Hydroxy-2-methyl-2-butenyl 4-diphosphate + H2O + 2 Oxidized ferredoxin (R08689, EC 1.17.7.1). Catalysed by (E)-4-hydroxy-3-methylbut-2-enyl-diphosphate synthase: ispG (HH213_02380). Alternatively: 1-Hydroxy-2-methyl-2-butenyl 4-diphosphate + H2O + Oxidized flavodoxin <=> 2-C-Methyl-D-erythritol 2,4-cyclodiphosphate + Reduced flavodoxin (R10859, EC 1.17.7.3). Catalysed by (E)-4-hydroxy-3-methylbut-2-enyl-diphosphate synthase: ispG.
7) 1-Hydroxy-2-methyl-2-butenyl 4-diphosphate <=> Isopentenyl diphosphate. 1-Hydroxy-2-methyl-2-butenyl 4-diphosphate + 2 Reduced ferredoxin + 2 H+ <=> Isopentenyl diphosphate + 2 Oxidized ferredoxin + H2O (R05884, EC 1.17.7.4). Catalysed by 4-hydroxy-3-methylbut-2-en-1-yl diphosphate reductase: ispH (HH213_04750).
8) Isopentenyl diphosphate <=> Dimethylallyl diphosphate. Reaction R01123. No gene is listed for this step.

Lysine biosynthesis, DAP aminotransferase pathway, aspartate => lysine (module M00527, partly present)
1) L-Aspartate <=> 4-Phospho-L-aspartate. Reaction R00480 (HH213_22425), as in step 1 of module M00018.
2) 4-Phospho-L-aspartate <=> L-Aspartate 4-semialdehyde. Reaction R02291 (asd), as in step 2 of module M00018.
